One subsystem of iEcun (maureencarey/paradigm), a genome-scale metabolic model of an organism or community that the file does not name: 11 reactions.
The model file names no subsystems; reactions are grouped by the subsystem or pathway that their identifiers have in BiGG, VMH, KEGG or MetaCyc, so a group may be only a fragment of its pathway.

1. 2-Methylacetyl-CoA thiolase, EC 2.3.1.16, 2.3.1.9
   2-Methyl-3-acetoacetyl-CoA + CoA => Acetyl-CoA + Propanoyl-CoA  (cytoplasm)

2. Hydroxymethylglutaryl-coa synthase, EC 2.3.3.10
   Acetoacetyl-CoA + Acetyl-CoA + H2O => CoA + Hydroxymethylglutaryl CoA C27H39N7O20P3S  (cytoplasm)

3. 2-oxoisovalerate dehydrogenase (acylating; 4-methyl-2-oxopentaoate), EC 1.2.1.25
   4-Methyl-2-oxopentanoate + CoA + NAD+ => CO2 + Isovaleryl-CoA + NADH  (cytoplasm)

4. 2-oxoisovalerate dehydrogenase (acylating; 3-methyl-2-oxobutanoate), EC 1.2.1.25
   3-Methyl-2-oxobutanoate + CoA + NAD+ => CO2 + Isobutyryl-CoA + NADH  (cytoplasm)

5. 2-oxoisovalerate dehydrogenase (acylating; 3-methyl-2-oxopentanoate), EC 1.2.1.25
   (S)-3-Methyl-2-oxopentanoate + CoA + NAD+ => 2-Methylbutanoyl-CoA + CO2 + NADH  (cytoplasm)

6. 3-methyl-2-oxobutanoate dehydrogenase, 2-Methyl-1-hydroxypropyl-ThPP transforming
   2-Methyl-1-hydroxypropyl-ThPP + Lipoamide => S-(2-Methylpropanoyl)-dihydrolipoamide + Thiamine diphosphate  (cytoplasm)

7. 3-methyl-2-oxobutanoate dehydrogenase, 4-Methyl-2-oxopentanoate transforming, EC 1.2.4.4
   4-Methyl-2-oxopentanoate + H+ + Thiamine diphosphate => 3-Methyl-1-hydroxybutyl-ThPP + CO2  (cytoplasm)

8. 3-methyl-2-oxobutanoate dehydrogenase, 3-Methyl-1-hydroxybutyl-ThPP transforming, EC 1.2.4.4
   3-Methyl-1-hydroxybutyl-ThPP + Lipoamide => S-(3-Methylbutanoyl)-dihydrolipoamide + Thiamine diphosphate  (cytoplasm)

9. 3-methyl-2-oxobutanoate dehydrogenase, EC 1.2.4.4
   3-Methyl-2-oxobutanoate + H+ + Thiamine diphosphate => 2-Methyl-1-hydroxypropyl-ThPP + CO2  (cytoplasm)

10. 3-methyl-2-oxobutanoate dehydrogenase, 3-Methyl-2-oxopentanoate transforming, EC 1.2.4.4
   (S)-3-Methyl-2-oxopentanoate + H+ + Thiamine diphosphate => 2-Methyl-1-hydroxybutyl-ThPP + CO2  (cytoplasm)

11. 3-methyl-2-oxobutanoate dehydrogenase, 2-Methyl-1-hydroxybutyl-ThPP transforming
   2-Methyl-1-hydroxybutyl-ThPP + Lipoamide => S-(2-Methylbutanoyl)-dihydrolipoamide + Thiamine diphosphate  (cytoplasm)

Subsystem: Valine, leucine and isoleucine degradation